De Novo Triacylglycerol Biosynthesis TG(22:0/a-13:0/a-21:0) (SMP0102604, PW103644)

Organism: Mus musculus
Category: Metabolic

Reactions:
1. NADH + Dihydroxyacetone phosphate + Hydrogen Ion => NAD + Glycerol 3-phosphate; catalysed by Glycerol-3-phosphate dehydrogenase [NAD(+)], cytoplasmic (Gpd1)
2. Docosanoyl-CoA + Glycerol 3-phosphate => Coenzyme A + LPA(22:0/0:0); catalysed by Glycerol-3-phosphate acyltransferase 1, mitochondrial (Gpam)
3. Transport: LPA(22:0/0:0) [Mitochondrial Outer Membrane] => LPA(22:0/0:0) [Endoplasmic Reticulum Membrane]
4. Anteisotridecanoyl-CoA + LPA(22:0/0:0) => Coenzyme A + PA(22:0/a-13:0); catalysed by 1-acyl-sn-glycerol-3-phosphate acyltransferase beta (Agpat2)
5. PA(22:0/a-13:0) + Water => Phosphate + DG(22:0/a-13:0/0:0); catalysed by Phosphatidate phosphatase LPIN1 (Lpin1)
6. Anteisoheneicosanoyl-CoA + DG(22:0/a-13:0/0:0) => Coenzyme A + TG(22:0/a-13:0/a-21:0); catalysed by Diacylglycerol O-acyltransferase 1 (Dgat1)

Linked pathways:
Glycolysis via Dihydroxyacetone phosphate

Proteins:
Diacylglycerol O-acyltransferase 1 (Dgat1, Q9Z2A7); Glycerol-3-phosphate acyltransferase 1, mitochondrial (Gpam, Q61586); Phosphatidate phosphatase LPIN1 (Lpin1, Q91ZP3); 1-acyl-sn-glycerol-3-phosphate acyltransferase beta (Agpat2, Q8K3K7); Glycerol-3-phosphate dehydrogenase [NAD(+)], cytoplasmic (Gpd1, P13707)

Metabolites:
Anteisoheneicosanoyl-CoA; Anteisotridecanoyl-CoA; Coenzyme A; DG(22:0/a-13:0/0:0); Dihydroxyacetone phosphate; Docosanoyl-CoA; Glycerol 3-phosphate; Hydrogen Ion; LPA(22:0/0:0); NAD; NADH; PA(22:0/a-13:0); Phosphate; TG(22:0/a-13:0/a-21:0); Water

Summary:
A triglyceride (TG, triacylglycerol, TAG, or triacylglyceride) is an ester derived from glycerol and three fatty acids. Triglycerides are the main constituents of body fat in humans and other animals, as well as vegetable fat. They are also present in the blood to enable the bidirectional transference of adipose fat and blood glucose from the liver, and are a major component of human skin oils (Wikipedia). De novo biosynthesis of triglycerides is also known as the phosphatidic acid pathway, and it is mainly associated with the liver and adipose tissue. All membrane-localized enzymes are coloured dark green in the image. First, dihydroxyacetone phosphate (or glycerone phosphate) from glycolysis is used by the cytosolic enzyme glycerol-3-phosphate dehydrogenase [NAD(+)] to synthesize sn-glycerol 3-phosphate. Second, the mitochondrial outer membrane enzyme glycerol-3-phosphate acyltransferase esterifies an acyl-group to the sn-1 position of sn-glycerol 3-phosphate to form 1-acyl-sn-glycerol 3-phosphate (lysophosphatidic acid or LPA). The next three steps are localized to the endoplasmic reticulum membrane. The enzyme 1-acyl-sn-glycerol-3-phosphate acyltransferase converts LPA into phosphatidic acid (1,2-diacyl-sn-glycerol 3-phosphate) by esterifying an acyl-group to the sn-2 position of the glycerol backbone. Next, magnesium-dependent phosphatidate phosphatase catalyzes the conversion of phosphatidic acid into diacylglycerol. Last, the enzyme diacylglycerol O-acyltransferase synthesizes triacylglycerol from diacylglycerol and a fatty acyl-CoA.